One subsystem of Nitrosomonas_0 (cgj-tang/MAMBO_MCMC_run), a genome-scale metabolic model of Nitrosomonas europaea ATCC 19718: 11 reactions and 11 genes.
The model file names no subsystems; reactions are grouped by the subsystem or pathway that their identifiers have in BiGG, VMH, KEGG or MetaCyc, so a group may be only a fragment of its pathway.

1. CDP-3,6-dideoxy-D-glucose 2-epimerase, EC 5.1.3.10
   CDPparatose ⇌ CDPtyvelose  (cytosol_0)
   Genes: (fig|228410.6.peg.539) or (fig|228410.6.peg.2525)

2. UDP-N-acetylmuramate:NADP+ oxidoreductase, EC 1.1.1.158, 1.3.1.98
   NADP + UDP-MurNAc ⇌ NADPH + H+ + UDP-N-acetylglucosamine enolpyruvate  (cytosol_0)
   Genes: fig|228410.6.peg.1104

3. Phosphoenolpyruvate UDP N acetyl D glucosamine 1 carboxyvinyl transferase, EC 2.5.1.7
   UDP-N-acetylglucosamine + Phosphoenolpyruvate ⇌ Phosphate + UDP-N-acetylglucosamine enolpyruvate  (cytosol_0)
   Genes: fig|228410.6.peg.2073

4. Acetyl-CoA:D-glucosamine-1-phosphate N-acetyltransferase, EC 2.3.1.157
   Acetyl-CoA + D-Glucosamine1-phosphate → CoA + H+ + N-Acetyl-D-glucosamine1-phosphate  (cytosol_0)
   Genes: (fig|228410.6.peg.235) and (fig|228410.6.peg.235)

5. UTP:N-acetyl-alpha-D-glucosamine-1-phosphate uridylyltransferase, EC 2.7.7.23
   UTP + N-Acetyl-D-glucosamine1-phosphate ⇌ PPi + UDP-N-acetylglucosamine  (cytosol_0)
   Genes: ((fig|228410.6.peg.235) and (fig|228410.6.peg.235)) or (fig|228410.6.peg.2276)

6. UDP-N-acetyl-D-glucosamine 2-epimerase, EC 3.2.1.183, 5.1.3.14
   H2O + UDP-N-acetylglucosamine → UDP + N-Acetyl-D-mannosamine  (cytosol_0)
   Genes: (fig|228410.6.peg.2525) or (fig|228410.6.peg.539)

7. phosphoenolpyruvate N acetyl D mannosamine C 1 carboxyvinyltransferase phosphate hydrolysing 2 carboxy 2 oxoethyl forming, EC 2.5.1.56, 4.1.3.19
   H2O + Phosphoenolpyruvate + N-Acetyl-D-mannosamine → Phosphate + Neu5Ac  (cytosol_0)
   Genes: fig|228410.6.peg.1760

8. CTP N acetylneuraminate cytidylyltransferase, EC 2.7.7.43
   CTP + Neu5Ac → PPi + H+ + CMP-N-acetylneuraminate  (cytosol_0)
   Genes: fig|228410.6.peg.1758

9. UDP-N-acetyl-D-glucosamine 4-epimerase, EC 5.1.3.2, 5.1.3.7
   UDP-N-acetylglucosamine ⇌ UDP-N-acetyl-D-galactosamine  (cytosol_0)
   Genes: (fig|228410.6.peg.559) or (fig|228410.6.peg.763)

10. UDP-N-acetyl-D-glucosamine 2-epimerase, EC 5.1.3.14
   UDP-N-acetylglucosamine ⇌ UDP-N-acetyl-D-mannosamine  (cytosol_0)
   Genes: (fig|228410.6.peg.539) or (fig|228410.6.peg.2525)

11. D-Glucosamine 1-phosphate 1,6-phosphomutase, EC 5.4.2.10
   D-Glucosamine1-phosphate ⇌ D-Glucosamine phosphate  (cytosol_0)
   Genes: fig|228410.6.peg.593

Genes: fig|228410.6.peg.1758, fig|228410.6.peg.2525, fig|228410.6.peg.539, fig|228410.6.peg.559, fig|228410.6.peg.763, fig|228410.6.peg.1760, fig|228410.6.peg.1104, fig|228410.6.peg.2073, fig|228410.6.peg.235, fig|228410.6.peg.593, fig|228410.6.peg.2276

Subsystem: Amino sugar and nucleotide sugar metabolism